Path2Models BMID000000142349: Chloroalkane and chloroalkene degradation
Organism: Eubacterium siraeum 70/3
2 reactions and 1 gene.
The model assigns no subsystems; reactions are grouped by the KEGG pathway of their KEGG reaction, so a group may be only a fragment of its pathway. Arrows are two-way because the pipeline did not curate directions.

reaction | equation | compartment | EC | gene rule | PMID
trans-3-Chloro-2-propene-1-ol:NAD+ oxidoreductase | H(+) + NADH(2-) + trans-3-Chloroallyl aldehyde <-> 3-chloroprop-2-en-1-ol + NAD(+) | intracellular | 1.1.1.1 | EUS_24510 | -
cis-3-chloro-2-propene-1-ol:NAD+ oxidoreductase | H(+) + NADH(2-) + cis-3-Chloroallyl aldehyde <-> cis-3-chloroprop-2-en-1-ol + NAD(+) | intracellular | 1.1.1.1 | EUS_24510 | -